Carnobacterium_maltaromaticum_A40_bc84_testmultiplegenomes (TheMEMOLab/SalmonMicrobialGenomeAtlas_SMGA): Transport, extracellular (part 1 of 2)
Organism: Carnobacterium maltaromaticum
99 reactions and 243 genes.

- 1,2-Diacyl-sn-glycerol (dioctadecanoyl, n-C18:0) [extracellular space] => 1,2-Diacyl-sn-glycerol (dioctadecanoyl, n-C18:0) [cytosol]. 1,2 diacylglycerol transport (extracellular to cytoplasm, n-C18:0), no gene assigned.
- Acetaldehyde [extracellular space] <=> Acetaldehyde [cytosol]. Acetaldehyde Reversible Transport, no gene assigned.
- N-acetyl-D-glucosamine [extracellular space] + Phosphoenolpyruvate [cytosol] => N-acetyl-D-glucosamine 6-phosphate(2-) [cytosol] + Pyruvate [cytosol]. N-Acetyl-D-glucosamine transport via PEP:Pyr PTS, encoded by Carnobacterium_maltaromaticum_A40_bc84__testmultiplegenomes.RAST.CDS.2654 or Carnobacterium_maltaromaticum_A40_bc84__testmultiplegenomes.RAST.CDS.2653.
- Acetate [extracellular space] <=> Acetate [cytosol]. acetate transporter, no gene assigned.
- S-Adenosyl-L-homocysteine [cytosol] => S-Adenosyl-L-homocysteine [extracellular space]. Transport of S-adenosyl-L-homocysteine, secretion, no gene assigned.
- Allantoin [extracellular space] + H+ [extracellular space] <=> Allantoin [cytosol] + H+ [cytosol]. Allatoin transport in via proton symport, encoded by Carnobacterium_maltaromaticum_A40_bc84__testmultiplegenomes.RAST.CDS.230 or Carnobacterium_maltaromaticum_A40_bc84__testmultiplegenomes.RAST.CDS.228 or Carnobacterium_maltaromaticum_A40_bc84__testmultiplegenomes.RAST.CDS.229.
- D-Arabinose [extracellular space] <=> D-Arabinose [cytosol]. D-arabinose reversible transport, no gene assigned.
- Arbutin [extracellular space] + Phosphoenolpyruvate [cytosol] => Arbutin 6-phosphate [cytosol] + Pyruvate [cytosol]. arbutin transport via PEP:Pyr PTS, encoded by Carnobacterium_maltaromaticum_A40_bc84__testmultiplegenomes.RAST.CDS.2653 or Carnobacterium_maltaromaticum_A40_bc84__testmultiplegenomes.RAST.CDS.2654.
- Arsenobetaine [extracellular space] + ATP [cytosol] + H2O [cytosol] => ADP [cytosol] + Arsenobetaine [cytosol] + H+ [cytosol] + phosphate [cytosol]. arsenobetaine transport in via ABC system, encoded by (Carnobacterium_maltaromaticum_A40_bc84__testmultiplegenomes.RAST.CDS.1179 or Carnobacterium_maltaromaticum_A40_bc84__testmultiplegenomes.RAST.CDS.1180 or Carnobacterium_maltaromaticum_A40_bc84__testmultiplegenomes.RAST.CDS.1633) and (Carnobacterium_maltaromaticum_A40_bc84__testmultiplegenomes.RAST.CDS.1178 or Carnobacterium_maltaromaticum_A40_bc84__testmultiplegenomes.RAST.CDS.1630 or Carnobacterium_maltaromaticum_A40_bc84__testmultiplegenomes.RAST.CDS.1631) and (Carnobacterium_maltaromaticum_A40_bc84__testmultiplegenomes.RAST.CDS.1632 or Carnobacterium_maltaromaticum_A40_bc84__testmultiplegenomes.RAST.CDS.1178).
- ATP [cytosol] + Biotin [extracellular space] + H2O [cytosol] => ADP [cytosol] + Biotin [cytosol] + H+ [cytosol] + phosphate [cytosol]. Biotin transport via ABC system, encoded by Carnobacterium_maltaromaticum_A40_bc84__testmultiplegenomes.RAST.CDS.3715.
- calcium(2+) [extracellular space] + H+ [cytosol] => calcium(2+) [cytosol] + H+ [extracellular space]. Calcium transport via proton antiport, irreversible, no gene assigned.
- ATP [cytosol] + Cadmium [cytosol] + H2O [cytosol] => ADP [cytosol] + Cadmium [extracellular space] + H+ [cytosol] + phosphate [cytosol]. cadmium transport out via ABC system (EC 3.6.3.3, 3.6.3.46), encoded by Carnobacterium_maltaromaticum_A40_bc84__testmultiplegenomes.RAST.CDS.4068 or Carnobacterium_maltaromaticum_A40_bc84__testmultiplegenomes.RAST.CDS.3614 or Carnobacterium_maltaromaticum_A40_bc84__testmultiplegenomes.RAST.CDS.825 or Carnobacterium_maltaromaticum_A40_bc84__testmultiplegenomes.RAST.CDS.1642 or Carnobacterium_maltaromaticum_A40_bc84__testmultiplegenomes.RAST.CDS.808 or Carnobacterium_maltaromaticum_A40_bc84__testmultiplegenomes.RAST.CDS.1643 or Carnobacterium_maltaromaticum_A40_bc84__testmultiplegenomes.RAST.CDS.1641 or Carnobacterium_maltaromaticum_A40_bc84__testmultiplegenomes.RAST.CDS.2757.
- cellobiose [extracellular space] + Phosphoenolpyruvate [cytosol] => 6-Phospho-beta-D-glucosyl-(1,4)-D-glucose [cytosol] + Pyruvate [cytosol]. cellobiose transport via PEPPyr PTS, encoded by (Carnobacterium_maltaromaticum_A40_bc84__testmultiplegenomes.RAST.CDS.2860 or Carnobacterium_maltaromaticum_A40_bc84__testmultiplegenomes.RAST.CDS.3667 or Carnobacterium_maltaromaticum_A40_bc84__testmultiplegenomes.RAST.CDS.3744 or Carnobacterium_maltaromaticum_A40_bc84__testmultiplegenomes.RAST.CDS.3207 or Carnobacterium_maltaromaticum_A40_bc84__testmultiplegenomes.RAST.CDS.2861 or Carnobacterium_maltaromaticum_A40_bc84__testmultiplegenomes.RAST.CDS.3515 or Carnobacterium_maltaromaticum_A40_bc84__testmultiplegenomes.RAST.CDS.225 or Carnobacterium_maltaromaticum_A40_bc84__testmultiplegenomes.RAST.CDS.2859) or Carnobacterium_maltaromaticum_A40_bc84__testmultiplegenomes.RAST.CDS.3516 or (Carnobacterium_maltaromaticum_A40_bc84__testmultiplegenomes.RAST.CDS.3839 or Carnobacterium_maltaromaticum_A40_bc84__testmultiplegenomes.RAST.CDS.3840 or Carnobacterium_maltaromaticum_A40_bc84__testmultiplegenomes.RAST.CDS.3742 or Carnobacterium_maltaromaticum_A40_bc84__testmultiplegenomes.RAST.CDS.860 or Carnobacterium_maltaromaticum_A40_bc84__testmultiplegenomes.RAST.CDS.3743 or Carnobacterium_maltaromaticum_A40_bc84__testmultiplegenomes.RAST.CDS.3355 or Carnobacterium_maltaromaticum_A40_bc84__testmultiplegenomes.RAST.CDS.161 or Carnobacterium_maltaromaticum_A40_bc84__testmultiplegenomes.RAST.CDS.1172 or Carnobacterium_maltaromaticum_A40_bc84__testmultiplegenomes.RAST.CDS.3395 or Carnobacterium_maltaromaticum_A40_bc84__testmultiplegenomes.RAST.CDS.3371 or Carnobacterium_maltaromaticum_A40_bc84__testmultiplegenomes.RAST.CDS.776 or Carnobacterium_maltaromaticum_A40_bc84__testmultiplegenomes.RAST.CDS.861 or Carnobacterium_maltaromaticum_A40_bc84__testmultiplegenomes.RAST.CDS.3656 or Carnobacterium_maltaromaticum_A40_bc84__testmultiplegenomes.RAST.CDS.3354 or Carnobacterium_maltaromaticum_A40_bc84__testmultiplegenomes.RAST.CDS.223 or Carnobacterium_maltaromaticum_A40_bc84__testmultiplegenomes.RAST.CDS.1171 or Carnobacterium_maltaromaticum_A40_bc84__testmultiplegenomes.RAST.CDS.3206 or Carnobacterium_maltaromaticum_A40_bc84__testmultiplegenomes.RAST.CDS.2862 or Carnobacterium_maltaromaticum_A40_bc84__testmultiplegenomes.RAST.CDS.3514 or Carnobacterium_maltaromaticum_A40_bc84__testmultiplegenomes.RAST.CDS.3513 or Carnobacterium_maltaromaticum_A40_bc84__testmultiplegenomes.RAST.CDS.1514 or Carnobacterium_maltaromaticum_A40_bc84__testmultiplegenomes.RAST.CDS.3838 or Carnobacterium_maltaromaticum_A40_bc84__testmultiplegenomes.RAST.CDS.3666) or (Carnobacterium_maltaromaticum_A40_bc84__testmultiplegenomes.RAST.CDS.3124 or Carnobacterium_maltaromaticum_A40_bc84__testmultiplegenomes.RAST.CDS.781 or Carnobacterium_maltaromaticum_A40_bc84__testmultiplegenomes.RAST.CDS.2858).
- ATP [cytosol] + Choline [extracellular space] + H2O [cytosol] => ADP [cytosol] + Choline [cytosol] + H+ [cytosol] + phosphate [cytosol]. choline transport via ABC system, encoded by Carnobacterium_maltaromaticum_A40_bc84__testmultiplegenomes.RAST.CDS.3134 or Carnobacterium_maltaromaticum_A40_bc84__testmultiplegenomes.RAST.CDS.1665 or Carnobacterium_maltaromaticum_A40_bc84__testmultiplegenomes.RAST.CDS.1666 or Carnobacterium_maltaromaticum_A40_bc84__testmultiplegenomes.RAST.CDS.1668.
- ATP [cytosol] + Choline sulfate [extracellular space] + H2O [cytosol] => ADP [cytosol] + Choline sulfate [cytosol] + H+ [cytosol] + phosphate [cytosol]. Choline ABC transport, encoded by Carnobacterium_maltaromaticum_A40_bc84__testmultiplegenomes.RAST.CDS.1665.
- Citrate [extracellular space] + H+ [extracellular space] => Citrate [cytosol] + H+ [cytosol]. citrate transport in via proton symport, encoded by Carnobacterium_maltaromaticum_A40_bc84__testmultiplegenomes.RAST.CDS.35 or Carnobacterium_maltaromaticum_A40_bc84__testmultiplegenomes.RAST.CDS.36.
- 2 Chloride [extracellular space] + H+ [cytosol] <=> 2 Chloride [cytosol] + H+ [extracellular space]. Chloride/proton antiport, no gene assigned.
- CO2 [extracellular space] <=> CO2 [cytosol]. CO2 Transporter via Diffusion, no gene assigned.
- Co2+ [cytosol] <=> Co2+ [extracellular space]. cobalt transport in/out via permease (no H+), encoded by Carnobacterium_maltaromaticum_A40_bc84__testmultiplegenomes.RAST.CDS.2433 or Carnobacterium_maltaromaticum_A40_bc84__testmultiplegenomes.RAST.CDS.128 or Carnobacterium_maltaromaticum_A40_bc84__testmultiplegenomes.RAST.CDS.3860 or Carnobacterium_maltaromaticum_A40_bc84__testmultiplegenomes.RAST.CDS.2432 or Carnobacterium_maltaromaticum_A40_bc84__testmultiplegenomes.RAST.CDS.3859.
- ATP [cytosol] + crotonobetaine [extracellular space] + H2O [cytosol] => ADP [cytosol] + crotonobetaine [cytosol] + H+ [cytosol] + phosphate [cytosol]. Crotono-betaine ABC transport, encoded by (Carnobacterium_maltaromaticum_A40_bc84__testmultiplegenomes.RAST.CDS.1630 or Carnobacterium_maltaromaticum_A40_bc84__testmultiplegenomes.RAST.CDS.1178 or Carnobacterium_maltaromaticum_A40_bc84__testmultiplegenomes.RAST.CDS.1631) and (Carnobacterium_maltaromaticum_A40_bc84__testmultiplegenomes.RAST.CDS.1178 or Carnobacterium_maltaromaticum_A40_bc84__testmultiplegenomes.RAST.CDS.1632) and (Carnobacterium_maltaromaticum_A40_bc84__testmultiplegenomes.RAST.CDS.1633 or Carnobacterium_maltaromaticum_A40_bc84__testmultiplegenomes.RAST.CDS.1180 or Carnobacterium_maltaromaticum_A40_bc84__testmultiplegenomes.RAST.CDS.1179).
- L-cysteine [extracellular space] + H+ [extracellular space] <=> L-cysteine [cytosol] + H+ [cytosol]. L-cysteine reversible transport via proton symport, no gene assigned.
- laurate [extracellular space] <=> laurate [cytosol]. Fatty acid (dodecanoate) transport via facilitated irreversible diffusion, no gene assigned.
- H+ [extracellular space] + D-lactate [extracellular space] <=> H+ [cytosol] + D-lactate [cytosol]. D-Lactate Transport via Proton Symport, no gene assigned.
- Ethanolamine [extracellular space] + H+ [extracellular space] => Ethanolamine [cytosol] + H+ [cytosol]. Ethanolamine transport in via proton symport, encoded by Carnobacterium_maltaromaticum_A40_bc84__testmultiplegenomes.RAST.CDS.537.
- Ethanol [extracellular space] + H+ [extracellular space] <=> Ethanol [cytosol] + H+ [cytosol]. ethanol reversible transport via proton symport, no gene assigned.
- Fe2+ [extracellular space] => Fe2+ [cytosol]. Transport of Iron (Fe2+), encoded by Carnobacterium_maltaromaticum_A40_bc84__testmultiplegenomes.RAST.CDS.2298 or Carnobacterium_maltaromaticum_A40_bc84__testmultiplegenomes.RAST.CDS.2299.
- ATP [cytosol] + Fe3+ [extracellular space] + H2O [cytosol] => ADP [cytosol] + Fe3+ [cytosol] + H+ [cytosol] + phosphate [cytosol]. iron (III) transport via ABC system (EC 3.6.3.30), no gene assigned.
- ATP [cytosol] + Ferrichrome [extracellular space] + H2O [cytosol] => ADP [cytosol] + Ferrichrome [cytosol] + H+ [cytosol] + phosphate [cytosol]. Ferrichrome transport via ABC module, encoded by (Carnobacterium_maltaromaticum_A40_bc84__testmultiplegenomes.RAST.CDS.3484 or Carnobacterium_maltaromaticum_A40_bc84__testmultiplegenomes.RAST.CDS.1940) or (Carnobacterium_maltaromaticum_A40_bc84__testmultiplegenomes.RAST.CDS.1450 and Carnobacterium_maltaromaticum_A40_bc84__testmultiplegenomes.RAST.CDS.1452).
- Folate [extracellular space] + H+ [extracellular space] <=> Folate [cytosol] + H+ [cytosol]. Folate Transport via Proton Symport, no gene assigned.
- D-Fructose [extracellular space] + Phosphoenolpyruvate [cytosol] => D-Fructose 1-phosphate [cytosol] + Pyruvate [cytosol]. D-fructose transport via PEP:Pyr PTS, encoded by (Carnobacterium_maltaromaticum_A40_bc84__testmultiplegenomes.RAST.CDS.2264 or Carnobacterium_maltaromaticum_A40_bc84__testmultiplegenomes.RAST.CDS.2266 or Carnobacterium_maltaromaticum_A40_bc84__testmultiplegenomes.RAST.CDS.2265) or (Carnobacterium_maltaromaticum_A40_bc84__testmultiplegenomes.RAST.CDS.2654 or Carnobacterium_maltaromaticum_A40_bc84__testmultiplegenomes.RAST.CDS.2653) or (Carnobacterium_maltaromaticum_A40_bc84__testmultiplegenomes.RAST.CDS.2264 or Carnobacterium_maltaromaticum_A40_bc84__testmultiplegenomes.RAST.CDS.2266 or Carnobacterium_maltaromaticum_A40_bc84__testmultiplegenomes.RAST.CDS.2265) or (Carnobacterium_maltaromaticum_A40_bc84__testmultiplegenomes.RAST.CDS.2264 or Carnobacterium_maltaromaticum_A40_bc84__testmultiplegenomes.RAST.CDS.2266 or Carnobacterium_maltaromaticum_A40_bc84__testmultiplegenomes.RAST.CDS.2265).
- D-Fructose [extracellular space] + Phosphoenolpyruvate [cytosol] => D-Fructose 6-phosphate [cytosol] + Pyruvate [cytosol]. Fructose transport via PEP:Pyr PTS (f6p generating), encoded by Carnobacterium_maltaromaticum_A40_bc84__testmultiplegenomes.RAST.CDS.4287.
- galactitol [extracellular space] + Phosphoenolpyruvate [cytosol] => Galactitol 1-phosphate [cytosol] + Pyruvate [cytosol]. Galactitol transport via PEP:Pyr PTS, encoded by (Carnobacterium_maltaromaticum_A40_bc84__testmultiplegenomes.RAST.CDS.141 and (Carnobacterium_maltaromaticum_A40_bc84__testmultiplegenomes.RAST.CDS.2654 or Carnobacterium_maltaromaticum_A40_bc84__testmultiplegenomes.RAST.CDS.2653)) or Carnobacterium_maltaromaticum_A40_bc84__testmultiplegenomes.RAST.CDS.142 or Carnobacterium_maltaromaticum_A40_bc84__testmultiplegenomes.RAST.CDS.143.
- D-Glucosamine [extracellular space] + Phosphoenolpyruvate [cytosol] => D-Glucosamine 6-phosphate [cytosol] + Pyruvate [cytosol]. D-glucosamine transport via PEP:Pyr PTS, encoded by Carnobacterium_maltaromaticum_A40_bc84__testmultiplegenomes.RAST.CDS.2654 or Carnobacterium_maltaromaticum_A40_bc84__testmultiplegenomes.RAST.CDS.2653.
- ATP [cytosol] + gamma-butyrobetaine [extracellular space] + H2O [cytosol] => ADP [cytosol] + gamma-butyrobetaine [cytosol] + H+ [cytosol] + phosphate [cytosol]. gbbtn[c] ABC transport, encoded by (Carnobacterium_maltaromaticum_A40_bc84__testmultiplegenomes.RAST.CDS.1178 or Carnobacterium_maltaromaticum_A40_bc84__testmultiplegenomes.RAST.CDS.1632) and (Carnobacterium_maltaromaticum_A40_bc84__testmultiplegenomes.RAST.CDS.1630 or Carnobacterium_maltaromaticum_A40_bc84__testmultiplegenomes.RAST.CDS.1178 or Carnobacterium_maltaromaticum_A40_bc84__testmultiplegenomes.RAST.CDS.1631) and (Carnobacterium_maltaromaticum_A40_bc84__testmultiplegenomes.RAST.CDS.1633 or Carnobacterium_maltaromaticum_A40_bc84__testmultiplegenomes.RAST.CDS.1180 or Carnobacterium_maltaromaticum_A40_bc84__testmultiplegenomes.RAST.CDS.1179).
- D-gluconate [extracellular space] + H+ [extracellular space] <=> D-gluconate [cytosol] + H+ [cytosol]. D-gluconate transport via proton symport, reversible, encoded by Carnobacterium_maltaromaticum_A40_bc84__testmultiplegenomes.RAST.CDS.689 or Carnobacterium_maltaromaticum_A40_bc84__testmultiplegenomes.RAST.CDS.688.
- D-glucose [extracellular space] + Phosphoenolpyruvate [cytosol] => D-Glucose 6-phosphate [cytosol] + Pyruvate [cytosol]. D-glucose transport via PEP:Pyr PTS, encoded by (Carnobacterium_maltaromaticum_A40_bc84__testmultiplegenomes.RAST.CDS.2654 or Carnobacterium_maltaromaticum_A40_bc84__testmultiplegenomes.RAST.CDS.2653) or (Carnobacterium_maltaromaticum_A40_bc84__testmultiplegenomes.RAST.CDS.441 or Carnobacterium_maltaromaticum_A40_bc84__testmultiplegenomes.RAST.CDS.442) or (Carnobacterium_maltaromaticum_A40_bc84__testmultiplegenomes.RAST.CDS.870 or Carnobacterium_maltaromaticum_A40_bc84__testmultiplegenomes.RAST.CDS.280 or Carnobacterium_maltaromaticum_A40_bc84__testmultiplegenomes.RAST.CDS.281 or Carnobacterium_maltaromaticum_A40_bc84__testmultiplegenomes.RAST.CDS.89 or Carnobacterium_maltaromaticum_A40_bc84__testmultiplegenomes.RAST.CDS.3506) or Carnobacterium_maltaromaticum_A40_bc84__testmultiplegenomes.RAST.CDS.2655 or (Carnobacterium_maltaromaticum_A40_bc84__testmultiplegenomes.RAST.CDS.442 or Carnobacterium_maltaromaticum_A40_bc84__testmultiplegenomes.RAST.CDS.441).
- D-glucose [extracellular space] + H+ [extracellular space] => D-glucose [cytosol] + H+ [cytosol]. D-glucose transport in via proton symport, encoded by Carnobacterium_maltaromaticum_A40_bc84__testmultiplegenomes.RAST.CDS.970.
- ATP [cytosol] + L-glutamine [extracellular space] + H2O [cytosol] => ADP [cytosol] + L-glutamine [cytosol] + H+ [cytosol] + phosphate [cytosol]. L-glutamine transport via ABC system (EC 3.6.3.21), encoded by (Carnobacterium_maltaromaticum_A40_bc84__testmultiplegenomes.RAST.CDS.1183 or Carnobacterium_maltaromaticum_A40_bc84__testmultiplegenomes.RAST.CDS.674 or Carnobacterium_maltaromaticum_A40_bc84__testmultiplegenomes.RAST.CDS.673 or Carnobacterium_maltaromaticum_A40_bc84__testmultiplegenomes.RAST.CDS.1184) or (Carnobacterium_maltaromaticum_A40_bc84__testmultiplegenomes.RAST.CDS.673 or Carnobacterium_maltaromaticum_A40_bc84__testmultiplegenomes.RAST.CDS.674).
- 4-Aminobutanoate [cytosol] + L-glutamate [extracellular space] <=> 4-Aminobutanoate [extracellular space] + L-glutamate [cytosol]. 4-aminobutyrate/glutamate antiport, encoded by Carnobacterium_maltaromaticum_A40_bc84__testmultiplegenomes.RAST.CDS.419 or Carnobacterium_maltaromaticum_A40_bc84__testmultiplegenomes.RAST.CDS.4148 or Carnobacterium_maltaromaticum_A40_bc84__testmultiplegenomes.RAST.CDS.420.
- ATP [cytosol] + glycine betaine [extracellular space] + H2O [cytosol] => ADP [cytosol] + glycine betaine [cytosol] + H+ [cytosol] + phosphate [cytosol]. Glycine betaine transport via ABC system, encoded by (Carnobacterium_maltaromaticum_A40_bc84__testmultiplegenomes.RAST.CDS.1180 or Carnobacterium_maltaromaticum_A40_bc84__testmultiplegenomes.RAST.CDS.1179 or Carnobacterium_maltaromaticum_A40_bc84__testmultiplegenomes.RAST.CDS.1633) or ((Carnobacterium_maltaromaticum_A40_bc84__testmultiplegenomes.RAST.CDS.1180 or Carnobacterium_maltaromaticum_A40_bc84__testmultiplegenomes.RAST.CDS.1179 or Carnobacterium_maltaromaticum_A40_bc84__testmultiplegenomes.RAST.CDS.1633) and (Carnobacterium_maltaromaticum_A40_bc84__testmultiplegenomes.RAST.CDS.1178 or Carnobacterium_maltaromaticum_A40_bc84__testmultiplegenomes.RAST.CDS.1630 or Carnobacterium_maltaromaticum_A40_bc84__testmultiplegenomes.RAST.CDS.1631) and (Carnobacterium_maltaromaticum_A40_bc84__testmultiplegenomes.RAST.CDS.1178 or Carnobacterium_maltaromaticum_A40_bc84__testmultiplegenomes.RAST.CDS.1632)).
- ATP [cytosol] + Glycerol 3-phosphate [extracellular space] + H2O [cytosol] => ADP [cytosol] + Glycerol 3-phosphate [cytosol] + H+ [cytosol] + phosphate [cytosol]. sn-Glycerol 3-phosphate transport via ABC system (EC 3.6.3.20), encoded by (Carnobacterium_maltaromaticum_A40_bc84__testmultiplegenomes.RAST.CDS.3528 or Carnobacterium_maltaromaticum_A40_bc84__testmultiplegenomes.RAST.CDS.3529) or Carnobacterium_maltaromaticum_A40_bc84__testmultiplegenomes.RAST.CDS.3525 or Carnobacterium_maltaromaticum_A40_bc84__testmultiplegenomes.RAST.CDS.3526 or Carnobacterium_maltaromaticum_A40_bc84__testmultiplegenomes.RAST.CDS.3527.
- ATP [cytosol] + Gly-Cys [extracellular space] + H2O [cytosol] => ADP [cytosol] + Gly-Cys [cytosol] + H+ [cytosol] + phosphate [cytosol]. Gly-Cys ABC transporter, encoded by Carnobacterium_maltaromaticum_A40_bc84__testmultiplegenomes.RAST.CDS.2621 or Carnobacterium_maltaromaticum_A40_bc84__testmultiplegenomes.RAST.CDS.2620.
- Glycerol [cytosol] <=> Glycerol [extracellular space]. Glycerol Transport via Channel, encoded by Carnobacterium_maltaromaticum_A40_bc84__testmultiplegenomes.RAST.CDS.1226 or Carnobacterium_maltaromaticum_A40_bc84__testmultiplegenomes.RAST.CDS.76 or Carnobacterium_maltaromaticum_A40_bc84__testmultiplegenomes.RAST.CDS.77.
- H2O [extracellular space] <=> H2O [cytosol]. H2O Transport via Diffusion, encoded by Carnobacterium_maltaromaticum_A40_bc84__testmultiplegenomes.RAST.CDS.452.
- ATP [cytosol] + H2O [cytosol] + Protoheme [extracellular space] => ADP [cytosol] + H+ [cytosol] + Protoheme [cytosol] + phosphate [cytosol]. Heme transport via ABC system (EC 3.6.3.41), no gene assigned.
- ATP [cytosol] + H2O [cytosol] + Hg2+ [cytosol] => ADP [cytosol] + H+ [cytosol] + Hg2+ [extracellular space] + phosphate [cytosol]. Mercury (Hg+2) ABC transporter, encoded by Carnobacterium_maltaromaticum_A40_bc84__testmultiplegenomes.RAST.CDS.2757 or Carnobacterium_maltaromaticum_A40_bc84__testmultiplegenomes.RAST.CDS.1642 or Carnobacterium_maltaromaticum_A40_bc84__testmultiplegenomes.RAST.CDS.808 or Carnobacterium_maltaromaticum_A40_bc84__testmultiplegenomes.RAST.CDS.1643 or Carnobacterium_maltaromaticum_A40_bc84__testmultiplegenomes.RAST.CDS.1641 or Carnobacterium_maltaromaticum_A40_bc84__testmultiplegenomes.RAST.CDS.825 or Carnobacterium_maltaromaticum_A40_bc84__testmultiplegenomes.RAST.CDS.4068 or Carnobacterium_maltaromaticum_A40_bc84__testmultiplegenomes.RAST.CDS.3614.
- H+ [extracellular space] + L-histidine [extracellular space] <=> H+ [cytosol] + L-histidine [cytosol]. L-histidine reversible transport via proton symport, no gene assigned.
- Hypoxanthine [extracellular space] <=> Hypoxanthine [cytosol]. Hypoxanthine Transport, encoded by Carnobacterium_maltaromaticum_A40_bc84__testmultiplegenomes.RAST.CDS.1268 or (Carnobacterium_maltaromaticum_A40_bc84__testmultiplegenomes.RAST.CDS.3154 or Carnobacterium_maltaromaticum_A40_bc84__testmultiplegenomes.RAST.CDS.3155).
- ATP [cytosol] + H2O [cytosol] + L-isoleucine [extracellular space] => ADP [cytosol] + H+ [cytosol] + L-isoleucine [cytosol] + phosphate [cytosol]. L-isoleucine transport via ABC system, encoded by Carnobacterium_maltaromaticum_A40_bc84__testmultiplegenomes.RAST.CDS.986 or Carnobacterium_maltaromaticum_A40_bc84__testmultiplegenomes.RAST.CDS.987 or Carnobacterium_maltaromaticum_A40_bc84__testmultiplegenomes.RAST.CDS.983 or (Carnobacterium_maltaromaticum_A40_bc84__testmultiplegenomes.RAST.CDS.985 or Carnobacterium_maltaromaticum_A40_bc84__testmultiplegenomes.RAST.CDS.984) or Carnobacterium_maltaromaticum_A40_bc84__testmultiplegenomes.RAST.CDS.988.
- ATP [cytosol] + H2O [cytosol] + potassium [extracellular space] => ADP [cytosol] + H+ [cytosol] + potassium [cytosol] + phosphate [cytosol]. Potassium ABC transporter (EC 3.6.3.10, 3.6.3.12), encoded by Carnobacterium_maltaromaticum_A40_bc84__testmultiplegenomes.RAST.CDS.798 or Carnobacterium_maltaromaticum_A40_bc84__testmultiplegenomes.RAST.CDS.799 or Carnobacterium_maltaromaticum_A40_bc84__testmultiplegenomes.RAST.CDS.796.
- potassium [extracellular space] <=> potassium [cytosol]. potassium transport via uniport reversible (facilitated diffusion), no gene assigned.
- H+ [extracellular space] + potassium [extracellular space] => H+ [cytosol] + potassium [cytosol]. potassium irreversible transport  via proton symport, encoded by Carnobacterium_maltaromaticum_A40_bc84__testmultiplegenomes.RAST.CDS.3378.
- ATP [cytosol] + H2O [cytosol] + L-leucine [extracellular space] => ADP [cytosol] + H+ [cytosol] + L-leucine [cytosol] + phosphate [cytosol]. L-leucine transport via ABC system, encoded by Carnobacterium_maltaromaticum_A40_bc84__testmultiplegenomes.RAST.CDS.986 or Carnobacterium_maltaromaticum_A40_bc84__testmultiplegenomes.RAST.CDS.987 or Carnobacterium_maltaromaticum_A40_bc84__testmultiplegenomes.RAST.CDS.983 or (Carnobacterium_maltaromaticum_A40_bc84__testmultiplegenomes.RAST.CDS.985 or Carnobacterium_maltaromaticum_A40_bc84__testmultiplegenomes.RAST.CDS.984) or Carnobacterium_maltaromaticum_A40_bc84__testmultiplegenomes.RAST.CDS.988.
- ATP [cytosol] + H2O [cytosol] + Maltose [extracellular space] => ADP [cytosol] + H+ [cytosol] + Maltose [cytosol] + phosphate [cytosol]. maltose transport via ABC system (EC 3.6.3.19), encoded by Carnobacterium_maltaromaticum_A40_bc84__testmultiplegenomes.RAST.CDS.2788 or (Carnobacterium_maltaromaticum_A40_bc84__testmultiplegenomes.RAST.CDS.2615 or Carnobacterium_maltaromaticum_A40_bc84__testmultiplegenomes.RAST.CDS.497 or Carnobacterium_maltaromaticum_A40_bc84__testmultiplegenomes.RAST.CDS.2614 or Carnobacterium_maltaromaticum_A40_bc84__testmultiplegenomes.RAST.CDS.496) or Carnobacterium_maltaromaticum_A40_bc84__testmultiplegenomes.RAST.CDS.2787 or Carnobacterium_maltaromaticum_A40_bc84__testmultiplegenomes.RAST.CDS.2616 or (Carnobacterium_maltaromaticum_A40_bc84__testmultiplegenomes.RAST.CDS.2786 or Carnobacterium_maltaromaticum_A40_bc84__testmultiplegenomes.RAST.CDS.2785).
- Maltose [extracellular space] + Phosphoenolpyruvate [cytosol] => Maltose 6-phosphate [cytosol] + Pyruvate [cytosol]. maltose transport via PEP:Pyr PTS, encoded by (Carnobacterium_maltaromaticum_A40_bc84__testmultiplegenomes.RAST.CDS.2654 or Carnobacterium_maltaromaticum_A40_bc84__testmultiplegenomes.RAST.CDS.2653) or (Carnobacterium_maltaromaticum_A40_bc84__testmultiplegenomes.RAST.CDS.442 or Carnobacterium_maltaromaticum_A40_bc84__testmultiplegenomes.RAST.CDS.441) or (Carnobacterium_maltaromaticum_A40_bc84__testmultiplegenomes.RAST.CDS.866 or Carnobacterium_maltaromaticum_A40_bc84__testmultiplegenomes.RAST.CDS.865) or (Carnobacterium_maltaromaticum_A40_bc84__testmultiplegenomes.RAST.CDS.866 or Carnobacterium_maltaromaticum_A40_bc84__testmultiplegenomes.RAST.CDS.865) or (Carnobacterium_maltaromaticum_A40_bc84__testmultiplegenomes.RAST.CDS.441 or Carnobacterium_maltaromaticum_A40_bc84__testmultiplegenomes.RAST.CDS.442).